beta-Alanine metabolism in Bacillus firmus DS1
Subsystem of AGORA 1.03 Bacillus firmus DS1, a genome-scale metabolic model of Bacillus firmus DS1. It holds 4 reactions and 9 genes.

1. Aminobutyraldehyde Dehydrogenase (ABUTD), EC 1.2.1.-, 1.2.1.19, 1.2.1.3
   4-Aminobutanal + H2O + NAD+ => 4-Aminobutanoate + 2 H+ + NADH  (cytosol)
   Genes: (g.209412.CDS.897 or g.209412.CDS.2131 or g.209412.CDS.3628 or g.209412.CDS.2291 or g.209412.CDS.2941) or g.209412.CDS.1316

2. 4-Aminobutyraldehyde:nad[c]+ oxidoreductase (ABUTR)
   4-Aminobutanal + H2O + NADP+ <=> 4-Aminobutanoate + 2 H+ + NADPH  (cytosol)
   Genes: g.209412.CDS.3628 or g.209412.CDS.2131 or g.209412.CDS.897 or g.209412.CDS.2941 or g.209412.CDS.2291

3. Aspartate 1-Decarboxylase (ASP1DC), EC 4.1.1.11, 4.1.1.15
   L-aspartate(1-) + H+ => beta-alanine + CO2  (cytosol)
   Genes: g.209412.CDS.2764 or (g.209412.CDS.4845 or g.209412.CDS.1467)

4. Beta-Aminopropion Aldehyde:NAD+ Oxidoreductase (BAMPPALDOX)
   beta-Aminopropion aldehyde + H2O + NAD+ => beta-alanine + 2 H+ + NADH  (cytosol)
   Genes: g.209412.CDS.2131 or g.209412.CDS.897 or g.209412.CDS.3628 or g.209412.CDS.2291 or g.209412.CDS.2941